KBase model GCF_000178115.2: Glycerophospholipid metabolism
Organism: Ethanoligenens harbinense YUAN-3
44 reactions and 9 genes.
The model file names no subsystems; reactions are grouped by the subsystem or pathway that their identifiers have in BiGG, VMH, KEGG or MetaCyc, so a group may be only a fragment of its pathway.

- ATP + 1,2-Diacyl-sn-glycerol ditetradec-7-enoyl ⇌ ADP + 1,2-ditetradec-7-enoyl-sn-glycerol 3-phosphate in the cytosol. diacylglycerol kinase (n-C14:1) (EC 2.7.1.107), encoded by ETHHA_RS06040.
- CTP + 1,2-ditetradec-7-enoyl-sn-glycerol 3-phosphate ⇌ PPi + H+ + CDP-1,2-ditetradec-7-enoylglycerol in the cytosol. CDP-diacylglycerol synthetase (n-C14:1) (EC 2.7.7.41), encoded by ETHHA_RS08170.
- Glycerol-3-phosphate + CDP-1,2-ditetradec-7-enoylglycerol ⇌ CMP + Phosphatidylglycerophosphate ditetradec-7-enoyl in the cytosol. Phosphatidylglycerol synthase (n-C14:1) (EC 2.7.8.5), encoded by ETHHA_RS09920 and ETHHA_RS05175.
- H2O + Glycerophosphoglycerol → H+ + Glycerol-3-phosphate + Glycerol in the cytosol. Glycerophosphodiester phosphodiesterase (Glycerophosphoglycerol) (EC 3.1.4.46), encoded by ETHHA_RS04660.
- NADP + Glycerol-3-phosphate ⇌ NADPH + H+ + Glycerone-phosphate in the cytosol. sn-Glycerol-3-phosphate:NADP+ 2-oxidoreductase (EC 1.1.1.94), encoded by ETHHA_RS05870. KEGG R00844.
- NAD + Glycerol-3-phosphate ⇌ NADH + H+ + Glycerone-phosphate in the cytosol. sn-Glycerol-3-phosphate:NAD+ 2-oxidoreductase (EC 1.1.1.8, 1.1.1.94), encoded by ETHHA_RS05870. KEGG R00842.
- H+ + Glycerol-3-phosphate + Octadecanoyl-ACP → ACP + 1-octadecanoyl-sn-glycerol 3-phosphate in the cytosol. glycerol-3-phosphate acyltransferase (C18:0) (EC 2.3.1.15), encoded by ETHHA_RS01630 and ETHHA_RS05865.
- 2 H+ + Octadecanoyl-ACP + 1-octadecanoyl-sn-glycerol 3-phosphate → ACP + 1,2-dioctadecanoyl-sn-glycerol 3-phosphate in the cytosol. 1-octadecanoyl-sn-glycerol 3-phosphate O-acyltransferase (n-C18:0) (EC 2.3.1.51), encoded by ETHHA_RS07360.
- CTP + 1,2-dioctadecanoyl-sn-glycerol 3-phosphate ⇌ PPi + H+ + CDP-1,2-dioctadecanoylglycerol in the cytosol. CDP-diacylglycerol synthetase (n-C18:0) (EC 2.7.7.41), encoded by ETHHA_RS08170.
- Glycerol-3-phosphate + CDP-1,2-dioctadecanoylglycerol ⇌ CMP + Phosphatidylglycerophosphate dioctadecanoyl in the cytosol. Phosphatidylglycerol synthase (n-C18:0) (EC 2.7.8.5), encoded by ETHHA_RS09920 and ETHHA_RS05175.
- H2O + Phosphatidylglycerophosphate dioctadecanoyl → Phosphate + H+ + Phosphatidylglycerol dioctadecanoyl in the cytosol. phosphatidylglycerol phosphate phosphatase (n-C18:0) (EC 3.1.3.27), no gene assigned.
- L-Serine + CDP-1,2-dioctadecanoylglycerol → CMP + 2 H+ + phosphatidylserine dioctadecanoyl in the cytosol. Phosphatidylserine syntase (n-C18:0) (EC 2.7.8.8), no gene assigned.
- 2 H+ + phosphatidylserine dioctadecanoyl → CO2 + phosphatidylethanolamine dioctadecanoyl in the cytosol. Phosphatidylserine decarboxylase (n-C18:0) (EC 4.1.1.65), no gene assigned.
- ATP + 1,2-Diacyl-sn-glycerol dioctadecanoyl ⇌ ADP + 1,2-dioctadecanoyl-sn-glycerol 3-phosphate in the cytosol. diacylglycerol kinase (n-C18:0) (EC 2.7.1.107), encoded by ETHHA_RS06040.
- Glycerol-3-phosphate + CDP-1,2-dihexadecanoylglycerol ⇌ CMP + Phosphatidylglycerophosphate dihexadecanoyl in the cytosol. Phosphatidylglycerol synthase (n-C16:0) (EC 2.7.8.5), encoded by ETHHA_RS09920 and ETHHA_RS05175.
- Glycerol-3-phosphate + CDP-1,2-dioctadec-11-enoylglycerol ⇌ CMP + Phosphatidylglycerophosphate dioctadec-11-enoyl in the cytosol. Phosphatidylglycerol synthase (n-C18:1) (EC 2.7.8.5), encoded by ETHHA_RS09920 and ETHHA_RS05175.
- Glycerol-3-phosphate + Dodecanoyl-ACP → ACP + 1-dodecanoyl-sn-glycerol 3-phosphate in the cytosol. glycerol-3-phosphate acyltransferase (C12:0) (EC 2.3.1.15), encoded by ETHHA_RS01630 and ETHHA_RS05865.
- H+ + Dodecanoyl-ACP + 1-dodecanoyl-sn-glycerol 3-phosphate → ACP + 1,2-didodecanoyl-sn-glycerol 3-phosphate in the cytosol. 1-tetradecanoyl-sn-glycerol 3-phosphate O-acyltransferase (n-C12:0) (EC 2.3.1.51), encoded by ETHHA_RS07360.
- CTP + 1,2-didodecanoyl-sn-glycerol 3-phosphate ⇌ PPi + H+ + CDP-1,2-didodecanoylglycerol in the cytosol. CDP-diacylglycerol synthetase (n-C12:0) (EC 2.7.7.41), encoded by ETHHA_RS08170.
- Glycerol-3-phosphate + CDP-1,2-didodecanoylglycerol ⇌ CMP + Phosphatidylglycerophosphate didodecanoyl in the cytosol. Phosphatidylglycerol synthase (n-C12:0) (EC 2.7.8.5), encoded by ETHHA_RS09920 and ETHHA_RS05175.
- ATP + 1,2-Diacyl-sn-glycerol didodecanoyl ⇌ ADP + 1,2-didodecanoyl-sn-glycerol 3-phosphate in the cytosol. diacylglycerol kinase (n-C12:0) (EC 2.7.1.107), encoded by ETHHA_RS06040.
- Glycerol-3-phosphate + Myristoyl-ACP → ACP + 1-tetradecanoyl-sn-glycerol 3-phosphate in the cytosol. glycerol-3-phosphate acyltransferase (C14:0) (EC 2.3.1.15), encoded by ETHHA_RS01630 and ETHHA_RS05865.
- H+ + Myristoyl-ACP + 1-tetradecanoyl-sn-glycerol 3-phosphate → ACP + 1,2-ditetradecanoyl-sn-glycerol 3-phosphate in the cytosol. 1-tetradecanoyl-sn-glycerol 3-phosphate O-acyltransferase (n-C14:0) (EC 2.3.1.51), encoded by ETHHA_RS07360.
- CTP + 1,2-ditetradecanoyl-sn-glycerol 3-phosphate ⇌ PPi + H+ + CDP-1,2-ditetradecanoylglycerol in the cytosol. CDP-diacylglycerol synthetase (n-C14:0) (EC 2.7.7.41), encoded by ETHHA_RS08170.
- Glycerol-3-phosphate + CDP-1,2-ditetradecanoylglycerol ⇌ CMP + Phosphatidylglycerophosphate ditetradecanoyl in the cytosol. Phosphatidylglycerol synthase (n-C14:0) (EC 2.7.8.5), encoded by ETHHA_RS09920 and ETHHA_RS05175.
- ATP + 1,2-Diacyl-sn-glycerol ditetradecanoyl ⇌ ADP + 1,2-ditetradecanoyl-sn-glycerol 3-phosphate in the cytosol. diacylglycerol kinase (n-C14:0) (EC 2.7.1.107), encoded by ETHHA_RS06040.
- 2 H+ + Glycerol-3-phosphate + Octadecenoyl-ACP → ACP + 1-octadec-11-enoyl-sn-glycerol 3-phosphate in the cytosol. glycerol-3-phosphate acyltransferase (C18:1) (EC 2.3.1.15), encoded by ETHHA_RS01630 and ETHHA_RS05865.
- H+ + Octadecenoyl-ACP + 1-octadec-11-enoyl-sn-glycerol 3-phosphate → ACP + 1,2-dioctadec-11-enoyl-sn-glycerol 3-phosphate in the cytosol. 1-octadec-7-enoyl-sn-glycerol 3-phosphate O-acyltransferase (n-C18:1) (EC 2.3.1.51), encoded by ETHHA_RS07360.
- ATP + 1,2-Diacyl-sn-glycerol dioctadec-11-enoyl ⇌ ADP + 1,2-dioctadec-11-enoyl-sn-glycerol 3-phosphate in the cytosol. diacylglycerol kinase (n-C18:1) (EC 2.7.1.107), encoded by ETHHA_RS06040.
- CTP + 1,2-dioctadec-11-enoyl-sn-glycerol 3-phosphate ⇌ PPi + H+ + CDP-1,2-dioctadec-11-enoylglycerol in the cytosol. CDP-diacylglycerol synthetase (n-C18:1) (EC 2.7.7.41), encoded by ETHHA_RS08170.
- 2 H+ + Glycerol-3-phosphate + Tetradecenoyl-ACP → ACP + 1-tetradec-7-enoyl-sn-glycerol 3-phosphate in the cytosol. glycerol-3-phosphate acyltransferase (C14:1) (EC 2.3.1.15), encoded by ETHHA_RS01630 and ETHHA_RS05865.
- H+ + Tetradecenoyl-ACP + 1-tetradec-7-enoyl-sn-glycerol 3-phosphate → ACP + 1,2-ditetradec-7-enoyl-sn-glycerol 3-phosphate in the cytosol. 1-tetradec-7-enoyl-sn-glycerol 3-phosphate O-acyltransferase (n-C14:1) (EC 2.3.1.51), encoded by ETHHA_RS07360.
- 2 H+ + Glycerol-3-phosphate + Hexadecenoyl-ACP → ACP + 1-hexadec-9-enoyl-sn-glycerol 3-phosphate in the cytosol. glycerol-3-phosphate acyltransferase (C16:1) (EC 2.3.1.15), encoded by ETHHA_RS01630 and ETHHA_RS05865.
- H+ + Hexadecenoyl-ACP + 1-hexadec-9-enoyl-sn-glycerol 3-phosphate → ACP + 1,2-dihexadec-9-enoyl-sn-glycerol 3-phosphate in the cytosol. 1-hexadec-7-enoyl-sn-glycerol 3-phosphate O-acyltransferase (n-C16:1) (EC 2.3.1.51), encoded by ETHHA_RS07360.
- CTP + 1,2-dihexadec-9-enoyl-sn-glycerol 3-phosphate ⇌ PPi + H+ + CDP-1,2-dihexadec-9-enoylglycerol in the cytosol. CDP-diacylglycerol synthetase (n-C16:1) (EC 2.7.7.41), encoded by ETHHA_RS08170.
- Glycerol-3-phosphate + CDP-1,2-dihexadec-9-enoylglycerol ⇌ CMP + Phosphatidylglycerophosphate dihexadec-9-enoyl in the cytosol. Phosphatidylglycerol synthase (n-C16:1) (EC 2.7.8.5), encoded by ETHHA_RS09920 and ETHHA_RS05175.
- ATP + 1,2-Diacyl-sn-glycerol dihexadec-9-enoyl ⇌ ADP + 1,2-dihexadec-9-enoyl-sn-glycerol 3-phosphate in the cytosol. diacylglycerol kinase (n-C16:1) (EC 2.7.1.107), encoded by ETHHA_RS06040.
- 2 H+ + Glycerol-3-phosphate + Palmitoyl-ACP → ACP + 1-hexadecanoyl-sn-glycerol 3-phosphate in the cytosol. glycerol-3-phosphate acyltransferase (C16:0) (EC 2.3.1.15), encoded by ETHHA_RS01630 and ETHHA_RS05865.
- H+ + Palmitoyl-ACP + 1-hexadecanoyl-sn-glycerol 3-phosphate → ACP + 1,2-dihexadecanoyl-sn-glycerol 3-phosphate in the cytosol. 1-hexadecanoyl-sn-glycerol 3-phosphate O-acyltransferase (n-C16:0) (EC 2.3.1.51), encoded by ETHHA_RS07360.
- ATP + 1,2-Diacyl-sn-glycerol dihexadecanoyl ⇌ ADP + 1,2-dihexadecanoyl-sn-glycerol 3-phosphate in the cytosol. diacylglycerol kinase (n-C16:0) (EC 2.7.1.107), encoded by ETHHA_RS06040.
- CTP + 1,2-dihexadecanoyl-sn-glycerol 3-phosphate ⇌ PPi + H+ + CDP-1,2-dihexadecanoylglycerol in the cytosol. CDP-diacylglycerol synthetase (n-C16:0) (EC 2.7.7.41), encoded by ETHHA_RS08170.
- CTP + Glycerol-3-phosphate → PPi + CDPglycerol in the cytosol. CTP:sn-glycerol-3-phosphate cytidylyltransferase (EC 2.7.7.39), no gene assigned. KEGG R00856.
- H2O + Glycerophosphocholine → H+ + Glycerol-3-phosphate + Choline in the cytosol. sn-Glycero-3-phosphocholine glycerophosphohydrolase (EC 3.1.4.2, 3.1.4.46), encoded by ETHHA_RS04660. KEGG R01030.
- H2O + Glycerophosphoethanolamine → H+ + Glycerol-3-phosphate + Aminoethanol in the cytosol. sn-Glycero-3-phosphoethanolamine glycerophosphohydrolase (EC 3.1.4.2, 3.1.4.46), encoded by ETHHA_RS04660. KEGG R01470.